SRR9275425.asm1 (Gibbons-Lab/2021_microbiome_course_data): Folate biosynthesis
Organism: an organism or community that the file does not name
5 reactions and 3 genes.
The model file names no subsystems; reactions are grouped by the subsystem or pathway that their identifiers have in BiGG, VMH, KEGG or MetaCyc, so a group may be only a fragment of its pathway.

1. Dihydrofolate:NAD+ oxidoreductase, EC 1.5.1.3
   Folate + H+ + Nicotinamide adenine dinucleotide - reduced -> 7,8-Dihydrofolate + Nicotinamide adenine dinucleotide  (cytosol)
   Genes: k141_17_109
   KEGG R02235; MetaNetX MNXR97399

2. Dihydroneopterin aldolase
   Dihydroneopterin -> 2 Amino 4 hydroxy 6 hydroxymethyl 7 8 dihydropteridine + Glycolaldehyde  (cytosol)
   Genes: k141_24_4
   MetaNetX MNXR138235

3. Dihydropteroate synthase
   2 Amino 4 hydroxy 6 hydroxymethyl 7 8 dihydropteridine + 4-Aminobenzoate -> Dihydropteroate + H2O  (cytosol)
   Genes: k141_24_3
   MetaNetX MNXR142732

4. 5,6,7,8-Tetrahydrofolate:NAD+ oxidoreductase, EC 1.5.1.3
   Folate + 2 H+ + 2 Nicotinamide adenine dinucleotide - reduced -> 2 Nicotinamide adenine dinucleotide + 5,6,7,8-Tetrahydrofolate  (cytosol)
   Genes: k141_17_109
   KEGG R00937; MetaNetX MNXR104809

5. 5,6,7,8-Tetrahydrofolate:NADP+ oxidoreductase, EC 1.5.1.3
   Folate + 2 H+ + 2 Nicotinamide adenine dinucleotide phosphate - reduced -> 2 Nicotinamide adenine dinucleotide phosphate + 5,6,7,8-Tetrahydrofolate  (cytosol)
   Genes: k141_17_109
   KEGG R00940; MetaNetX MNXR104810